EMBL GEMs Klebsiella pneumoniae subsp pneumoniae HS11286: NAD Metabolism
Organism: Klebsiella pneumoniae subsp pneumoniae HS11286
3 reactions and 2 genes.
The model file names no subsystems; reactions are grouped by the subsystem or pathway that their identifiers have in BiGG, VMH, KEGG or MetaCyc, so a group may be only a fragment of its pathway.

- H2O + NMN => Phosphate + N Ribosylnicotinamide C11H15N2O5 in the cytosol. Nicotinamide ribonucleotide phosphohydrolase (EC 3.1.3.5), encoded by YP_005224389.1 or YP_005225871.1.
- H+ + Nicotinate + Alpha-D-Ribose 1-phosphate => Phosphate + Nicotinate D-ribonucleoside in the cytosol. Nucleotide phosphatase (EC 2.4.2.1), no gene assigned.
- ATP + Nicotinate D-ribonucleoside => ADP + H+ + Nicotinate D-ribonucleotide in the cytosol. Nicotinate D-ribonucleotide synthase (ATP) (EC 2.7.1.173), encoded by YP_005224389.1 or YP_005225871.1.